Model Exported from COBRA Toolbox (hongzhonglu/yeast_GEM_multi_omics_analysis): Transport [c, p]
Organism: Saccharomyces cerevisiae S288C
29 reactions and 3 genes.

1. ADP/ATP transporter (r_1111)
   ADP (s_0399) + ATP (s_0434) + H+ (s_0801) → ADP (s_0394) + ATP (s_0439) + H+ (s_0794)  (cytoplasm)
   Genes: ANT1 [YPR128C]

2. AMP/ATP transporter (r_1116)
   AMP (s_0426) + ATP (s_0434) + H+ (s_0801) → AMP (s_0423) + ATP (s_0439) + H+ (s_0794)  (cytoplasm)
   Genes: ANT1 [YPR128C]

3. 4-hydroxy-2-oxoglutarate transport (r_1610)
   4-hydroxy-2-oxoglutarate (s_0282) ⇌ 4-hydroxy-2-oxoglutarate (s_0284)  (cytoplasm)

4. acetylcarnitine transport (r_1638)
   O-acetylcarnitine (s_1237) → O-acetylcarnitine (s_1235)  (cytoplasm)

5. AKG transporter, peroxisome (r_1647)
   2-oxoglutarate (s_0180) ⇌ 2-oxoglutarate (s_0184)  (cytoplasm)

6. aspartate-glutamate transporter (r_1659)
   L-aspartate (s_0973) + L-glutamate (s_0995) ⇌ L-aspartate (s_0976) + L-glutamate (s_0991)  (cytoplasm)

7. carnitine transport (r_1673)
   (R)-carnitine (s_0021) → (R)-carnitine (s_0024)  (cytoplasm)

8. carnitine-acetylcarnitine carrier (r_1674)
   (R)-carnitine (s_0021) + O-acetylcarnitine (s_1237) → (R)-carnitine (s_0024) + O-acetylcarnitine (s_1235)  (cytoplasm)

9. CO2 transport (r_1695)
   CO2 (s_0456) ⇌ CO2 (s_0462)  (cytoplasm)

10. coenzyme A transport (r_1700)
   CoA (s_0534) ⇌ CoA (s_0529)  (cytoplasm)

11. diphosphate transport (r_1747)
   diphosphate (s_0633) ⇌ diphosphate (s_0638)  (cytoplasm)

12. fatty acid transport (r_1776)
   octanoate (s_1248) ⇌ octanoate (s_1253)  (cytoplasm)

13. glyoxylate transport (r_1817)
   glyoxylate (s_0779) ⇌ glyoxylate (s_0781)  (cytoplasm)

14. H+ diffusion (r_1830)
   H+ (s_0794) ⇌ H+ (s_0801)  (cytoplasm)

15. L-erythro-4-hydroxyglutamate transport (r_1885)
   erythro-4-hydroxy-L-glutamic acid (s_0677) ⇌ erythro-4-hydroxy-L-glutamic acid (s_0679)  (cytoplasm)

16. NMN transport (r_1971)
   NMN (s_1224) ⇌ NMN (s_1228)  (cytoplasm)

17. O2 transport (r_1980)
   oxygen (s_1275) ⇌ oxygen (s_1279)  (cytoplasm)

18. oxidized thioredoxin transport (r_1991)
   TRX1 disulphide (s_1620) ⇌ TRX1 disulphide (s_1623)  (cytoplasm)

19. reduced thioredoxin transport (r_2037)
   TRX1 (s_1616) ⇌ TRX1 (s_1619)  (cytoplasm)

20. tyrosine transport (r_2087)
   L-tyrosine (s_1051) ⇌ L-tyrosine (s_1054)  (cytoplasm)

21. water diffusion (r_2098)
   H2O (s_0803) ⇌ H2O (s_0809)  (cytoplasm)

22. fatty acyl-CoA transport via ABC system (C26:0) (r_2228)
   ATP + H2O + hexacosanoyl-CoA → ADP + H+ + hexacosanoyl-CoA + phosphate  (cytoplasm)
   Genes: PXA2 [YKL188C] and PXA1 [YPL147W]

23. butyrate (n-C4:0) transport, cytoplasm-peroxisome (r_2229)
   butyrate (s_2828) ⇌ butyrate (s_2882)  (cytoplasm)

24. hexanoate (n-C6:0) transport, cytoplasm-peroxisome (r_2230)
   hexanoate (s_2829) ⇌ hexanoate (s_2883)  (cytoplasm)

25. 3-(4-hydroxyphenyl)pyruvate transport (r_4601)
   3-(4-hydroxyphenyl)pyruvate (s_0204) + H+ (s_0794) ⇌ 3-(4-hydroxyphenyl)pyruvate (s_0206) + H+ (s_0801)  (cytoplasm)

26. propionate transport, cytosol (r_4686)
   propionate (s_4251) ⇌ propionate (s_4250)  (cytoplasm)
   Note: added for FA ester pathways (PR #190)

27. citrate/isocitrate antiport (r_1688)
   citrate (s_0522) + isocitrate (s_0942) ⇌ citrate (s_0525) + isocitrate (s_0940)  (cytoplasm)

28. citrate/malate antiport (r_1689)
   (S)-malate (s_0066) + citrate (s_0525) ⇌ (S)-malate (s_0069) + citrate (s_0522)  (cytoplasm)

29. malate/oxaloacetate shuttle (r_1930)
   (S)-malate (s_0069) + oxaloacetate (s_1271) ⇌ (S)-malate (s_0066) + oxaloacetate (s_1274)  (cytoplasm)